Lysine biosynthesis in an organism or community that the file does not name
Subsystem of SRR9205712.asm1 (Gibbons-Lab/2021_microbiome_course_data), a genome-scale metabolic model of an organism or community that the file does not name. It holds 5 reactions and 5 genes.
The model file names no subsystems; reactions are grouped by the subsystem or pathway that their identifiers have in BiGG, VMH, KEGG or MetaCyc, so a group may be only a fragment of its pathway.

1. Dihydrodipicolinate reductase (NADH) reversible, EC 1.3.1.26
   2,3-Dihydrodipicolinate + H+ + NADH => NAD+ + 2,3,4,5-Tetrahydrodipicolinate  (cytosol)
   Genes: k141_100_53
   MetaNetX MNXR134417

2. L-2,3,4,5-tetrahydrodipicolinate N2-acetyltransferase, EC 2.3.1.-, 2.3.1.89
   Acetyl-CoA + H2O + 2,3,4,5-Tetrahydrodipicolinate <=> CoA + N-Acetyl-L-2-amino-6-oxopimelate  (cytosol)
   Genes: k141_59_59 or k141_68_75
   Rhea 13085, 13086; KEGG R04364; MetaNetX MNXR95864

3. E N-acetyl-L,L-diaminopimelate aminotransferase, EC 2.6.1.-
   L-Glutamate + N-Acetyl-L-2-amino-6-oxopimelate <=> 2-Oxoglutarate + N6-Acetyl-LL-2,6-diaminoheptanedioate  (cytosol)
   Genes: k141_51_278
   Rhea 25315, 25316; KEGG R04467; MetaNetX MNXR95434

4. AACT
   Acetyl-CoA + 2-Oxoglutarate + H2O + 2 H+ <=> CoA + 2 Hydroxybutane 1 2 4 tricarboxylate C7H7O7  (cytosol)
   Genes: k141_85_2

5. HICITD
   Homoisocitrate C7H7O7 + NAD+ <=> 2 Oxoadipate + CO2 + 3 H+ + NADH  (cytosol)
   Genes: k141_85_2

Genes: k141_85_2, k141_51_278, k141_100_53, k141_59_59, k141_68_75